Tyrosine metabolism in Erysipelotrichaceae nov ERR171269
Subsystem of AGORA2 Erysipelotrichaceae nov ERR171269, a genome-scale metabolic model of Erysipelotrichaceae nov ERR171269, version 2.01. It holds 3 reactions and 6 genes.

reaction | equation | compartment | EC | gene rule | PMID
prephenate dehydrogenase | NAD+ + Prephenate -> 3-(4-hydroxyphenyl)pyruvate + CO2 + NADH | cytosol | 1.3.1.12 | ERR171269.contigs.RAST.CDS.3019 | -
Tyrosine Transaminase | 2-Oxoglutarate + L-tyrosine <-> 3-(4-hydroxyphenyl)pyruvate + L-glutamate | cytosol | 2.6.1.1, 2.6.1.5, 2.6.1.57, 2.6.1.9 | (ERR171269.contigs.RAST.CDS.1305 or ERR171269.contigs.RAST.CDS.3026 or ERR171269.contigs.RAST.CDS.2919 or ERR171269.contigs.RAST.CDS.1843) or ERR171269.contigs.RAST.CDS.3026 or (unknown gene and ERR171269.contigs.RAST.CDS.1811) | -
PrephenateNADP+ oxidoreductase(decarboxylating) | NADP+ + Prephenate -> 3-(4-hydroxyphenyl)pyruvate + CO2 + NADPH | cytosol | 1.3.1.13 | ERR171269.contigs.RAST.CDS.3019 | -